# Cardiolipin Biosynthesis CL(10:0/11:0/11:0/i-17:0) (SMP0175896, PW177588)

Organism: Homo sapiens
Category: Metabolic

## Summary
Cardiolipin (CL) is an important component of the inner mitochondrial membrane where it constitutes about 20% of the total lipid composition. It is essential for the optimal function of numerous enzymes that are involved in mitochondrial energy metabolism (Wikipedia). Cardiolipin biosynthesis occurs mainly in the mitochondria, but there also exists an alternative synthesis route for CDP-diacylglycerol that takes place in the endoplasmic reticulum. This second route may supplement this pathway. All membrane-localized enzymes are coloured dark green in the image. First, dihydroxyacetone phosphate (or glycerone phosphate) from glycolysis is used by the cytosolic enzyme glycerol-3-phosphate dehydrogenase [NAD(+)] to synthesize sn-glycerol 3-phosphate. Second, the mitochondrial outer membrane enzyme glycerol-3-phosphate acyltransferase esterifies an acyl-group to the sn-1 position of sn-glycerol 3-phosphate to form 1-acyl-sn-glycerol 3-phosphate (lysophosphatidic acid or LPA). Third, the enzyme 1-acyl-sn-glycerol-3-phosphate acyltransferase converts LPA into phosphatidic acid (PA or 1,2-diacyl-sn-glycerol 3-phosphate) by esterifying an acyl-group to the sn-2 position of the glycerol backbone. PA is then transferred to the inner mitochondrial membrane to continue cardiolipin synthesis. Fourth, magnesium-dependent phosphatidate cytidylyltransferase catalyzes the conversion of PA into CDP-diacylglycerol. Fifth, CDP-diacylglycerol--glycerol-3-phosphate 3-phosphatidyltransferase synthesizes phosphatidylglycerophosphate (PGP). Sixth, phosphatidylglycerophosphatase and protein-tyrosine phosphatase dephosphorylates PGP to form phosphatidylglycerol (PG). Last, cardiolipin synthase catalyzes the synthesis of cardiolipin by transferring a phosphatidyl group from a second CDP-diacylglycerol to PG. It requires a divalent metal cation cofactor.

## Reactions among these elements
1. Dihydroxyacetone phosphate + NADH => Glycerol 3-phosphate + NAD; enzyme: Glycerol-3-phosphate dehydrogenase [NAD(+)], cytoplasmic (GPD1)
2. Decanoyl-CoA + Glycerol 3-phosphate => Coenzyme A + LysoPA(10:0/0:0); enzyme: Glycerol-3-phosphate acyltransferase (GPAM), glycerol-3-phosphate acyltransferase

## Proteins
Glycerol-3-phosphate dehydrogenase [NAD(+)], cytoplasmic (GPD1, P21695); 1-Acyl-sn-glycerol-3-phosphate acyltransferase epsilon (AGPAT5, Q9NUQ2); Phosphatidate cytidylyltransferase 2 (CDS2, O95674); CDP-diacylglycerol--glycerol-3-phosphate 3-phosphatidyltransferase, mitochondrial (PGS1, Q32NB8); Phosphatidylglycerophosphatase and protein-tyrosine phosphatase 1 (PTPMT1, Q8WUK0); Cardiolipin synthase (CRLS1, Q9UJA2); Glycerol-3-phosphate acyltransferase

## Genes in the diagram
GPAM

## Metabolites
Coenzyme A; Cytidine monophosphate; Cytidine triphosphate; Decanoyl-CoA; Dihydroxyacetone phosphate; Glycerol 3-phosphate; Hydrogen Ion; LysoPA(10:0/0:0); NAD; NADH; PG(16:0/16:0); Phosphate; Pyrophosphate; Undecanoyl-CoA; Water

## References
PMID 16678169, PMID 21173190, PMID 22409430, PMID 18238778, PMID 16460752, PMID 24549054, PMID 7772607, PMID 14702039, PMID 17974005